# Biosynthesis of amino acids - Corynebacterium pseudotuberculosis 1002
KEGG pathway cpk01230
Organism: Corynebacterium pseudotuberculosis 1002 (Prokaryotes > Bacteria > Actinomycetota > Corynebacterium)
Projected from a reference pathway through KEGG orthologs, so not all of it need apply to this organism.
Class: Pathway map

Lysine biosynthesis, succinyl-DAP pathway, aspartate => lysine (module M00016, complete in this genome)
Step 1: L-Aspartate => 4-Phospho-L-aspartate. ATP + L-Aspartate <=> ADP + 4-Phospho-L-aspartate (R00480, EC 2.7.2.4). Catalysed by aspartate kinase: CP1002_00880.
Step 2: 4-Phospho-L-aspartate => L-Aspartate 4-semialdehyde. L-Aspartate 4-semialdehyde + Orthophosphate + NADP+ <=> 4-Phospho-L-aspartate + NADPH + H+ (R02291, EC 1.2.1.11). Catalysed by aspartate-semialdehyde dehydrogenase: CP1002_00890.
Step 3: L-Aspartate 4-semialdehyde => (2S,4S)-4-Hydroxy-2,3,4,5-tetrahydrodipicolinate. L-Aspartate 4-semialdehyde + Pyruvate <=> (2S,4S)-4-Hydroxy-2,3,4,5-tetrahydrodipicolinate + H2O (R10147, EC 4.3.3.7). Catalysed by 4-hydroxy-tetrahydrodipicolinate synthase: CP1002_04910, dapA (CP1002_06755), CP1002_10425.
Step 4: (2S,4S)-4-Hydroxy-2,3,4,5-tetrahydrodipicolinate => 2,3,4,5-Tetrahydrodipicolinate. 2,3,4,5-Tetrahydrodipicolinate + NAD+ + H2O <=> (2S,4S)-4-Hydroxy-2,3,4,5-tetrahydrodipicolinate + NADH + H+ (R04198, EC 1.17.1.8). Catalysed by 4-hydroxy-tetrahydrodipicolinate reductase: CP1002_06745. Alternatively: 2,3,4,5-Tetrahydrodipicolinate + NADP+ + H2O <=> (2S,4S)-4-Hydroxy-2,3,4,5-tetrahydrodipicolinate + NADPH + H+ (R04199, EC 1.17.1.8). Catalysed by 4-hydroxy-tetrahydrodipicolinate reductase: CP1002_06745.
Step 5: 2,3,4,5-Tetrahydrodipicolinate => N-Succinyl-2-L-amino-6-oxoheptanedioate. Succinyl-CoA + 2,3,4,5-Tetrahydrodipicolinate + H2O <=> CoA + N-Succinyl-2-L-amino-6-oxoheptanedioate (R04365, EC 2.3.1.117). Catalysed by 2,3,4,5-tetrahydropyridine-2,6-dicarboxylate N-succinyltransferase: CP1002_09225, dapD (CP1002_09235).
Step 6: N-Succinyl-2-L-amino-6-oxoheptanedioate => N-Succinyl-LL-2,6-diaminoheptanedioate. N-Succinyl-LL-2,6-diaminoheptanedioate + 2-Oxoglutarate <=> N-Succinyl-2-L-amino-6-oxoheptanedioate + L-Glutamate (R04475, EC 2.6.1.17). Catalysed by acetylornithine/N-succinyldiaminopimelate aminotransferase: CP1002_08355.
Step 7: N-Succinyl-LL-2,6-diaminoheptanedioate => LL-2,6-Diaminoheptanedioate. N-Succinyl-LL-2,6-diaminoheptanedioate + H2O <=> Succinate + LL-2,6-Diaminoheptanedioate (R02734, EC 3.5.1.18). Catalysed by succinyl-diaminopimelate desuccinylase: CP1002_09220.
Step 8: LL-2,6-Diaminoheptanedioate <=> meso-2,6-Diaminoheptanedioate (R02735, EC 5.1.1.7). Catalysed by diaminopimelate epimerase: CP1002_06865.
Step 9: meso-2,6-Diaminoheptanedioate => L-Lysine. meso-2,6-Diaminoheptanedioate <=> L-Lysine + CO2 (R00451, EC 4.1.1.20). Catalysed by diaminopimelate decarboxylase: lysA (CP1002_08950), CP1002_10015.

Histidine biosynthesis, PRPP => histidine (module M00026, complete in this genome)
Step 1: 5-Phospho-alpha-D-ribose 1-diphosphate => 1-(5-Phospho-D-ribosyl)-ATP. 1-(5-Phospho-D-ribosyl)-ATP + Diphosphate <=> ATP + 5-Phospho-alpha-D-ribose 1-diphosphate (R01071, EC 2.4.2.17). Catalysed by ATP phosphoribosyltransferase: CP1002_07875.
Step 2: 1-(5-Phospho-D-ribosyl)-ATP => Phosphoribosyl-AMP. 1-(5-Phospho-D-ribosyl)-ATP + H2O <=> Phosphoribosyl-AMP + Diphosphate (R04035, EC 3.6.1.31). Catalysed by phosphoribosyl-ATP pyrophosphohydrolase: CP1002_07870.
Step 3: Phosphoribosyl-AMP => 5-(5-Phospho-D-ribosylaminoformimino)-1-(5-phosphoribosyl)-imidazole-4-carboxamide. Phosphoribosyl-AMP + H2O <=> 5-(5-Phospho-D-ribosylaminoformimino)-1-(5-phosphoribosyl)-imidazole-4-carboxamide (R04037, EC 3.5.4.19). Catalysed by phosphoribosyl-AMP cyclohydrolase: hisI (CP1002_06320).
Step 4: 5-(5-Phospho-D-ribosylaminoformimino)-1-(5-phosphoribosyl)-imidazole-4-carboxamide <=> N-(5'-Phospho-D-1'-ribulosylformimino)-5-amino-1-(5''-phospho-D-ribosyl)-4-imidazolecarboxamide (R04640, EC 5.3.1.16). Catalysed by phosphoribosyl isomerase A: priA (CP1002_06305).
Step 5: N-(5'-Phospho-D-1'-ribulosylformimino)-5-amino-1-(5''-phospho-D-ribosyl)-4-imidazolecarboxamide => D-erythro-1-(Imidazol-4-yl)glycerol 3-phosphate. N-(5'-Phospho-D-1'-ribulosylformimino)-5-amino-1-(5''-phospho-D-ribosyl)-4-imidazolecarboxamide + L-Glutamine <=> D-erythro-1-(Imidazol-4-yl)glycerol 3-phosphate + 1-(5'-Phosphoribosyl)-5-amino-4-imidazolecarboxamide + L-Glutamate (R04558, EC 4.3.2.10). Catalysed by imidazole glycerol-phosphate synthase subunit HisF: hisF (CP1002_06315); imidazole glycerol-phosphate synthase subunit HisH: hisH (CP1002_06300).
Step 6: D-erythro-1-(Imidazol-4-yl)glycerol 3-phosphate => 3-(Imidazol-4-yl)-2-oxopropyl phosphate. D-erythro-1-(Imidazol-4-yl)glycerol 3-phosphate <=> 3-(Imidazol-4-yl)-2-oxopropyl phosphate + H2O (R03457, EC 4.2.1.19). Catalysed by imidazoleglycerol-phosphate dehydratase: hisB (CP1002_06285).
Step 7: 3-(Imidazol-4-yl)-2-oxopropyl phosphate => L-Histidinol phosphate. L-Histidinol phosphate + 2-Oxoglutarate <=> 3-(Imidazol-4-yl)-2-oxopropyl phosphate + L-Glutamate (R03243, EC 2.6.1.9). Catalysed by histidinol-phosphate aminotransferase: hisC (CP1002_00615), CP1002_05630, CP1002_06280.
Step 8: L-Histidinol phosphate => L-Histidinol. L-Histidinol phosphate + H2O <=> L-Histidinol + Orthophosphate (R03013, EC 3.1.3.15). Catalysed by histidinol-phosphatase: hisN (CP1002_02885).
Step 9: L-Histidinol => L-Histidinal. L-Histidinol + NAD+ <=> L-Histidinal + NADH + H+ (R03012, EC 1.1.1.23). Catalysed by histidinol dehydrogenase: hisD (CP1002_06275).
Step 10: L-Histidinal => L-Histidine. L-Histidinal + H2O + NAD+ <=> L-Histidine + NADH + H+ (R01163, EC 1.1.1.23). Catalysed by histidinol dehydrogenase: hisD.

Shikimate pathway, phosphoenolpyruvate + erythrose-4P => chorismate (module M00022, complete in this genome)
Step 1: Phosphoenolpyruvate + D-Erythrose 4-phosphate => 2-Dehydro-3-deoxy-D-arabino-heptonate 7-phosphate. Phosphoenolpyruvate + D-Erythrose 4-phosphate + H2O <=> 2-Dehydro-3-deoxy-D-arabino-heptonate 7-phosphate + Orthophosphate (R01826, EC 2.5.1.54). Catalysed by 3-deoxy-7-phosphoheptulonate synthase: CP1002_06025.
Step 2: 2-Dehydro-3-deoxy-D-arabino-heptonate 7-phosphate => 3-Dehydroquinate. 2-Dehydro-3-deoxy-D-arabino-heptonate 7-phosphate <=> 3-Dehydroquinate + Orthophosphate (R03083, EC 4.2.3.4). Catalysed by 3-dehydroquinate synthase: CP1002_07390.
Step 3: 3-Dehydroquinate => 3-Dehydroshikimate. 3-Dehydroquinate <=> 3-Dehydroshikimate + H2O (R03084, EC 4.2.1.10). Catalysed by 3-dehydroquinate dehydratase II: aroQ (CP1002_07395).
Step 4: 3-Dehydroshikimate => Shikimate. Reaction R02413. No gene is listed for this step.
Step 5: Shikimate => Shikimate 3-phosphate. ATP + Shikimate <=> ADP + Shikimate 3-phosphate (R02412, EC 2.7.1.71). Catalysed by shikimate kinase: CP1002_07385.
Step 6: Shikimate 3-phosphate => 5-O-(1-Carboxyvinyl)-3-phosphoshikimate. Phosphoenolpyruvate + Shikimate 3-phosphate <=> Orthophosphate + 5-O-(1-Carboxyvinyl)-3-phosphoshikimate (R03460, EC 2.5.1.19). Catalysed by 3-phosphoshikimate 1-carboxyvinyltransferase: aroA (CP1002_02655).
Step 7: 5-O-(1-Carboxyvinyl)-3-phosphoshikimate => Chorismate. 5-O-(1-Carboxyvinyl)-3-phosphoshikimate <=> Chorismate + Orthophosphate (R01714, EC 4.2.3.5). Catalysed by chorismate synthase: aroC (CP1002_07380).

Tryptophan biosynthesis, chorismate => tryptophan (module M00023, complete in this genome)
Step 1: Chorismate => Anthranilate. Chorismate + Ammonia <=> Anthranilate + Pyruvate + H2O (R00985, EC 4.1.3.27). Catalysed by anthranilate synthase component I: CP1002_10500; anthranilate synthase component II: CP1002_10505. Alternatively: Chorismate + L-Glutamine <=> Anthranilate + Pyruvate + L-Glutamate (R00986, EC 4.1.3.27). Catalysed by anthranilate synthase component I: CP1002_10500; anthranilate synthase component II: CP1002_10505.
Step 2: Anthranilate => N-(5-Phospho-D-ribosyl)anthranilate. N-(5-Phospho-D-ribosyl)anthranilate + Diphosphate <=> Anthranilate + 5-Phospho-alpha-D-ribose 1-diphosphate (R01073, EC 2.4.2.18). Catalysed by anthranilate phosphoribosyltransferase: trpD (CP1002_10510).
Step 3: N-(5-Phospho-D-ribosyl)anthranilate <=> 1-(2-Carboxyphenylamino)-1-deoxy-D-ribulose 5-phosphate (R03509, EC 5.3.1.24). Catalysed by indole-3-glycerol phosphate synthase / phosphoribosylanthranilate isomerase: trpCF (CP1002_10515); phosphoribosyl isomerase A: priA.
Step 4: 1-(2-Carboxyphenylamino)-1-deoxy-D-ribulose 5-phosphate => Indoleglycerol phosphate. 1-(2-Carboxyphenylamino)-1-deoxy-D-ribulose 5-phosphate <=> Indoleglycerol phosphate + CO2 + H2O (R03508, EC 4.1.1.48). Catalysed by indole-3-glycerol phosphate synthase: trpC (CP1002_06330); indole-3-glycerol phosphate synthase / phosphoribosylanthranilate isomerase: trpCF.
Step 5: Indoleglycerol phosphate => L-Tryptophan. L-Serine + Indoleglycerol phosphate <=> L-Tryptophan + D-Glyceraldehyde 3-phosphate + H2O (R02722, EC 4.2.1.20). Catalysed by tryptophan synthase alpha chain: trpA (CP1002_10525); tryptophan synthase beta chain: trpB (CP1002_10520).

Glycolysis, core module involving three-carbon compounds (module M00002, complete in this genome)
Step 1: Glycerone phosphate <=> D-Glyceraldehyde 3-phosphate. D-Glyceraldehyde 3-phosphate <=> Glycerone phosphate (R01015, EC 5.3.1.1). Catalysed by triosephosphate isomerase (TIM): CP1002_07570.
Step 2: D-Glyceraldehyde 3-phosphate <=> 3-Phospho-D-glyceroyl phosphate. D-Glyceraldehyde 3-phosphate + Orthophosphate + NAD+ <=> 3-Phospho-D-glyceroyl phosphate + NADH + H+ (R01061, EC 1.2.1.12). Catalysed by glyceraldehyde 3-phosphate dehydrogenase (phosphorylating): gap (CP1002_07560), CP1002_09650.
Step 3: 3-Phospho-D-glyceroyl phosphate <=> 3-Phospho-D-glycerate. ATP + 3-Phospho-D-glycerate <=> ADP + 3-Phospho-D-glyceroyl phosphate (R01512, EC 2.7.2.3). Catalysed by phosphoglycerate kinase: CP1002_07565.
Step 4: 3-Phospho-D-glycerate <=> 2-Phospho-D-glycerate. 2-Phospho-D-glycerate <=> 3-Phospho-D-glycerate (R01518, EC 5.4.2.11). Catalysed by 2,3-bisphosphoglycerate-dependent phosphoglycerate mutase: CP1002_01325.
Step 5: 2-Phospho-D-glycerate <=> Phosphoenolpyruvate. 2-Phospho-D-glycerate <=> Phosphoenolpyruvate + H2O (R00658, EC 4.2.1.11). Catalysed by enolase 1/2/3: CP1002_09550.
Step 6: Phosphoenolpyruvate => Pyruvate. ATP + Pyruvate <=> ADP + Phosphoenolpyruvate (R00200, EC 2.7.1.40). Catalysed by pyruvate kinase: pyk (CP1002_06340).

Threonine biosynthesis, aspartate => homoserine => threonine (module M00018, complete in this genome)
Step 1: L-Aspartate => 4-Phospho-L-aspartate. Reaction R00480 (CP1002_00880), as in step 1 of module M00016.
Step 2: 4-Phospho-L-aspartate => L-Aspartate 4-semialdehyde. Reaction R02291 (CP1002_00890), as in step 2 of module M00016.
Step 3: L-Aspartate 4-semialdehyde => L-Homoserine. L-Homoserine + NAD+ <=> L-Aspartate 4-semialdehyde + NADH + H+ (R01773, EC 1.1.1.3). Catalysed by homoserine dehydrogenase: CP1002_08945. Alternatively: L-Homoserine + NADP+ <=> L-Aspartate 4-semialdehyde + NADPH + H+ (R01775, EC 1.1.1.3). Catalysed by homoserine dehydrogenase: CP1002_08945.
Step 4: L-Homoserine => O-Phospho-L-homoserine. ATP + L-Homoserine <=> ADP + O-Phospho-L-homoserine (R01771, EC 2.7.1.39). Catalysed by homoserine kinase: CP1002_08940.
Step 5: O-Phospho-L-homoserine => L-Threonine. O-Phospho-L-homoserine + H2O <=> L-Threonine + Orthophosphate (R01466, EC 4.2.3.1). Catalysed by threonine synthase: CP1002_05705.

Ornithine biosynthesis, glutamate => ornithine (module M00028, complete in this genome)
Step 1: L-Glutamate => N-Acetyl-L-glutamate. Acetyl-CoA + L-Glutamate <=> CoA + N-Acetyl-L-glutamate (R00259, EC 2.3.1.1). Catalysed by glutamate N-acetyltransferase / amino-acid N-acetyltransferase: argJ (CP1002_08365); N-acetylglutamate synthase: CP1002_03920.
Step 2: N-Acetyl-L-glutamate => N-Acetyl-L-glutamate 5-phosphate. ATP + N-Acetyl-L-glutamate <=> ADP + N-Acetyl-L-glutamate 5-phosphate (R02649, EC 2.7.2.8). Catalysed by acetylglutamate kinase: argB (CP1002_08360).
Step 3: N-Acetyl-L-glutamate 5-phosphate => N-Acetyl-L-glutamate 5-semialdehyde. N-Acetyl-L-glutamate 5-semialdehyde + Orthophosphate + NADP+ <=> N-Acetyl-L-glutamate 5-phosphate + NADPH + H+ (R03443, EC 1.2.1.38). Catalysed by N-acetyl-gamma-glutamyl-phosphate reductase: CP1002_08370.
Step 4: N-Acetyl-L-glutamate 5-semialdehyde => N-Acetylornithine. N-Acetylornithine + 2-Oxoglutarate <=> N-Acetyl-L-glutamate 5-semialdehyde + L-Glutamate (R02283, EC 2.6.1.11). Catalysed by acetylornithine/N-succinyldiaminopimelate aminotransferase: CP1002_08355.
Step 5: N-Acetylornithine => L-Ornithine. N-Acetylornithine + L-Glutamate <=> L-Ornithine + N-Acetyl-L-glutamate (R02282, EC 2.3.1.35). Catalysed by glutamate N-acetyltransferase / amino-acid N-acetyltransferase: argJ.

Pentose phosphate pathway, non-oxidative phase, fructose-6P => ribose-5P (module M00007, complete in this genome)
Step 1: D-Fructose 6-phosphate + D-Glyceraldehyde 3-phosphate <=> D-Erythrose 4-phosphate + D-Xylulose 5-phosphate (R01067, EC 2.2.1.1). Catalysed by transketolase: CP1002_07605.
Step 2: D-Erythrose 4-phosphate + D-Fructose 6-phosphate <=> Sedoheptulose 7-phosphate + D-Glyceraldehyde 3-phosphate. Sedoheptulose 7-phosphate + D-Glyceraldehyde 3-phosphate <=> D-Erythrose 4-phosphate + D-Fructose 6-phosphate (R08575, EC 2.2.1.2). Catalysed by transaldolase: tal (CP1002_07600).
Step 3: Sedoheptulose 7-phosphate + D-Glyceraldehyde 3-phosphate <=> D-Ribose 5-phosphate + D-Xylulose 5-phosphate (R01641, EC 2.2.1.1). Catalysed by transketolase: CP1002_07605.
Step 4: D-Xylulose 5-phosphate <=> D-Ribulose 5-phosphate. D-Ribulose 5-phosphate <=> D-Xylulose 5-phosphate (R01529, EC 5.1.3.1). Catalysed by ribulose-phosphate 3-epimerase: rpe (CP1002_07510).
Step 5: D-Ribulose 5-phosphate <=> D-Ribose 5-phosphate. D-Ribose 5-phosphate <=> D-Ribulose 5-phosphate (R01056, EC 5.3.1.6). Catalysed by ribose 5-phosphate isomerase B: CP1002_05055.

Serine biosynthesis, glycerate-3P => serine (module M00020, complete in this genome)
Step 1: 3-Phospho-D-glycerate <=> 3-Phosphonooxypyruvate. 3-Phospho-D-glycerate + NAD+ <=> 3-Phosphonooxypyruvate + NADH + H+ (R01513, EC 1.1.1.95). Catalysed by D-3-phosphoglycerate dehydrogenase / 2-oxoglutarate reductase: CP1002_08635.
Step 2: 3-Phosphonooxypyruvate <=> O-Phospho-L-serine. O-Phospho-L-serine + 2-Oxoglutarate <=> 3-Phosphonooxypyruvate + L-Glutamate (R04173, EC 2.6.1.52). Catalysed by phosphoserine aminotransferase: serC (CP1002_10095).
Step 3: O-Phospho-L-serine => L-Serine. O-Phospho-L-serine + H2O <=> L-Serine + Orthophosphate (R00582, EC 3.1.3.3). Catalysed by phosphoserine phosphatase: serB (CP1002_04755).

Citrate cycle, first carbon oxidation, oxaloacetate => 2-oxoglutarate (module M00010, complete in this genome)
Step 1: Oxaloacetate + Acetyl-CoA => Citrate. Citrate + CoA <=> Acetyl-CoA + H2O + Oxaloacetate (R00351, EC 2.3.3.1). Catalysed by citrate synthase: CP1002_10090.
Step 2: Citrate => Isocitrate. Citrate <=> cis-Aconitate + H2O (R01325, EC 4.2.1.3). Catalysed by aconitate hydratase: acnA (CP1002_07710). Then: Isocitrate <=> cis-Aconitate + H2O (R01900, EC 4.2.1.3). Catalysed by aconitate hydratase: acnA. Alternatively: Citrate <=> Isocitrate (R01324, EC 4.2.1.3). Catalysed by aconitate hydratase: acnA.
Step 3: Isocitrate => 2-Oxoglutarate. Isocitrate + NADP+ <=> Oxalosuccinate + NADPH + H+ (R01899, EC 1.1.1.42). Catalysed by isocitrate dehydrogenase: CP1002_02320. Then: Oxalosuccinate <=> 2-Oxoglutarate + CO2 (R00268, EC 1.1.1.42). Catalysed by isocitrate dehydrogenase: CP1002_02320. Alternatively: Isocitrate + NADP+ <=> 2-Oxoglutarate + CO2 + NADPH + H+ (R00267, EC 1.1.1.42). Catalysed by isocitrate dehydrogenase: CP1002_02320.

Proline biosynthesis, glutamate => proline (module M00015, complete in this genome)
Step 1: L-Glutamate => L-Glutamyl 5-phosphate. ATP + L-Glutamate <=> ADP + L-Glutamyl 5-phosphate (R00239, EC 2.7.2.11). Catalysed by glutamate 5-kinase: CP1002_05170.
Step 2: L-Glutamyl 5-phosphate => L-Glutamate 5-semialdehyde. L-Glutamate 5-semialdehyde + Orthophosphate + NADP+ <=> L-Glutamyl 5-phosphate + NADPH + H+ (R03313, EC 1.2.1.41). Catalysed by glutamate-5-semialdehyde dehydrogenase: CP1002_05190.
Step 3: L-Glutamate 5-semialdehyde => (S)-1-Pyrroline-5-carboxylate. L-Glutamate 5-semialdehyde <=> (S)-1-Pyrroline-5-carboxylate + H2O (R03314). Non-enzymatic.
Step 4: (S)-1-Pyrroline-5-carboxylate => L-Proline. L-Proline + NADP+ <=> (S)-1-Pyrroline-5-carboxylate + NADPH + H+ (R01251, EC 1.5.1.2). Catalysed by pyrroline-5-carboxylate reductase: proC (CP1002_01355).

Arginine biosynthesis, ornithine => arginine (module M00844, complete in this genome)
Step 1: Carbamoyl phosphate + L-Ornithine => L-Citrulline. Carbamoyl phosphate + L-Ornithine <=> Orthophosphate + L-Citrulline (R01398, EC 2.1.3.3). Catalysed by ornithine carbamoyltransferase: argF (CP1002_08350).
Step 2: L-Citrulline + L-Aspartate => N-(L-Arginino)succinate. ATP + L-Citrulline + L-Aspartate <=> AMP + Diphosphate + N-(L-Arginino)succinate (R01954, EC 6.3.4.5). Catalysed by argininosuccinate synthase: CP1002_08340.
Step 3: N-(L-Arginino)succinate => L-Arginine + Fumarate. N-(L-Arginino)succinate <=> Fumarate + L-Arginine (R01086, EC 4.3.2.1). Catalysed by argininosuccinate lyase: argH (CP1002_08335).

Cysteine biosynthesis, serine => cysteine (module M00021, complete in this genome)
Step 1: L-Serine => O-Acetyl-L-serine. L-Serine + Acetyl-CoA <=> O-Acetyl-L-serine + CoA (R00586, EC 2.3.1.30). Catalysed by serine O-acetyltransferase: cysE (CP1002_04560).
Step 2: O-Acetyl-L-serine + Hydrogen sulfide => L-Cysteine. O-Acetyl-L-serine + Hydrogen sulfide <=> L-Cysteine + Acetate (R00897, EC 2.5.1.47). Catalysed by cysteine synthase: cysK (CP1002_04565).

Valine/isoleucine biosynthesis, pyruvate => valine / 2-oxobutanoate => isoleucine (module M00019, partly present)
Step 1: Pyruvate => (S)-2-Acetolactate. (S)-2-Acetolactate + CO2 <=> 2 Pyruvate (R00226, EC 2.2.1.6). Catalysed by acetolactate synthase I/III small subunit: ilvN (CP1002_08660).
Step 2: (S)-2-Acetolactate <=> 3-Hydroxy-3-methyl-2-oxobutanoic acid (R05071, EC 1.1.1.86). Catalysed by ketol-acid reductoisomerase: ilvC (CP1002_08655).
Step 3: 3-Hydroxy-3-methyl-2-oxobutanoic acid => (R)-2,3-Dihydroxy-3-methylbutanoate. (R)-2,3-Dihydroxy-3-methylbutanoate + NADP+ <=> 3-Hydroxy-3-methyl-2-oxobutanoic acid + NADPH + H+ (R04440, EC 1.1.1.86). Catalysed by ketol-acid reductoisomerase: ilvC.
  Alternative to steps 2-3: (S)-2-Acetolactate => (R)-2,3-Dihydroxy-3-methylbutanoate. (R)-2,3-Dihydroxy-3-methylbutanoate + NADP+ <=> (S)-2-Acetolactate + NADPH + H+ (R04439, EC 1.1.1.86). Catalysed by ketol-acid reductoisomerase: ilvC.
Step 4: (R)-2,3-Dihydroxy-3-methylbutanoate => 3-Methyl-2-oxobutanoic acid. Reaction R04441. No gene is listed for this step.
Step 5: 3-Methyl-2-oxobutanoic acid <=> L-Valine. L-Valine + 2-Oxoglutarate <=> 3-Methyl-2-oxobutanoic acid + L-Glutamate (R01214, EC 2.6.1.42). Catalysed by branched-chain amino acid aminotransferase: CP1002_05925.
Step 6: New starting compound: 2-Oxobutanoate => (S)-2-Aceto-2-hydroxybutanoate. Pyruvate + 2-Oxobutanoate <=> (S)-2-Aceto-2-hydroxybutanoate + CO2 (R08648, EC 2.2.1.6). Catalysed by acetolactate synthase I/III small subunit: ilvN.
Step 7: (S)-2-Aceto-2-hydroxybutanoate <=> (R)-3-Hydroxy-3-methyl-2-oxopentanoate (R05069, EC 1.1.1.86). Catalysed by ketol-acid reductoisomerase: ilvC.
Step 8: (R)-3-Hydroxy-3-methyl-2-oxopentanoate => (R)-2,3-Dihydroxy-3-methylpentanoate. (R)-2,3-Dihydroxy-3-methylpentanoate + NADP+ <=> (R)-3-Hydroxy-3-methyl-2-oxopentanoate + NADPH + H+ (R05068, EC 1.1.1.86). Catalysed by ketol-acid reductoisomerase: ilvC.
Step 9: (R)-2,3-Dihydroxy-3-methylpentanoate => (S)-3-Methyl-2-oxopentanoic acid. Reaction R05070. No gene is listed for this step.
Step 10: (S)-3-Methyl-2-oxopentanoic acid <=> L-Isoleucine. L-Isoleucine + 2-Oxoglutarate <=> (S)-3-Methyl-2-oxopentanoic acid + L-Glutamate (R02199, EC 2.6.1.42). Catalysed by branched-chain amino acid aminotransferase: CP1002_05925.

Tyrosine biosynthesis, chorismate => HPP => tyrosine (module M00025, partly present)
Step 1: Chorismate <=> Prephenate (R01715, EC 5.4.99.5). Catalysed by chorismate mutase: CP1002_09910.
Step 2: Prephenate => 3-(4-Hydroxyphenyl)pyruvate. Prephenate + NAD+ <=> 3-(4-Hydroxyphenyl)pyruvate + CO2 + NADH + H+ (R01728, EC 1.3.1.12). Catalysed by prephenate dehydrogenase: CP1002_00685.
Step 3: 3-(4-Hydroxyphenyl)pyruvate => L-Tyrosine. L-Tyrosine + 2-Oxoglutarate <=> 3-(4-Hydroxyphenyl)pyruvate + L-Glutamate (R00734, EC 2.6.1.9). Catalysed by histidinol-phosphate aminotransferase: hisC, CP1002_05630, CP1002_06280.

Isoleucine biosynthesis, pyruvate => 2-oxobutanoate (module M00535, partly present)
Step 1: Pyruvate => (R)-2-Methylmalate. Reaction R07399. No gene is listed for this step.
Step 2: (R)-2-Methylmalate => 2-Methylmaleate. (R)-2-Methylmalate <=> 2-Methylmaleate + H2O (R03896, EC 4.2.1.35). Catalysed by 3-isopropylmalate/(R)-2-methylmalate dehydratase large subunit: leuC (CP1002_08565); 3-isopropylmalate/(R)-2-methylmalate dehydratase small subunit: leuD (CP1002_08560).
Step 3: 2-Methylmaleate => D-erythro-3-Methylmalate. 2-Methylmaleate + H2O <=> D-erythro-3-Methylmalate (R03898, EC 4.2.1.35). Catalysed by 3-isopropylmalate/(R)-2-methylmalate dehydratase large subunit: leuC; 3-isopropylmalate/(R)-2-methylmalate dehydratase small subunit: leuD.
Step 4: D-erythro-3-Methylmalate => 2-Oxobutanoate. 2-Oxobutanoate + CO2 + NADH + H+ <=> D-erythro-3-Methylmalate + NAD+ (R00994, EC 1.1.1.85). Catalysed by 3-isopropylmalate dehydrogenase: CP1002_08630.

Formaldehyde assimilation, ribulose monophosphate pathway (module M00345, partly present)
Step 1: D-Ribulose 5-phosphate + Formaldehyde <=> D-arabino-Hex-3-ulose 6-phosphate. Reaction R05338. No gene is listed for this step.
Step 2: D-arabino-Hex-3-ulose 6-phosphate <=> D-Fructose 6-phosphate. Reaction R05339. No gene is listed for this step.
Step 3: D-Fructose 6-phosphate <=> D-Fructose 1,6-bisphosphate. ATP + D-Fructose 6-phosphate <=> ADP + D-Fructose 1,6-bisphosphate (R00756, EC 2.7.1.11). Catalysed by ATP-dependent phosphofructokinase / diphosphate-dependent phosphofructokinase: CP1002_08715.
Step 4: D-Fructose 1,6-bisphosphate <=> D-Glyceraldehyde 3-phosphate. D-Fructose 1,6-bisphosphate <=> Glycerone phosphate + D-Glyceraldehyde 3-phosphate (R01068, EC 4.1.2.13). Catalysed by fructose-bisphosphate aldolase, class II: fbaA (CP1002_03735).

Further reactions
  L-Homocysteine => L-Methionine. 5-Methyltetrahydrofolate + L-Homocysteine <=> Tetrahydrofolate + L-Methionine (R00946, EC 2.1.1.13). Catalysed by 5-methyltetrahydrofolate--homocysteine methyltransferase: metH (CP1002_07860).
  L-Threonine => 2-Oxobutanoate. L-Threonine <=> 2-Oxobutanoate + Ammonia (R00996, EC 4.3.1.19). Catalysed by threonine dehydratase: ilvA (CP1002_06215).
  L-Methionine => S-Adenosyl-L-methionine. Orthophosphate + Diphosphate + S-Adenosyl-L-methionine <=> ATP + L-Methionine + H2O (R00177, EC 2.5.1.6). Catalysed by S-adenosylmethionine synthetase: CP1002_07485.
  Phenylpyruvate => L-Phenylalanine. L-Phenylalanine + 2-Oxoglutarate <=> Phenylpyruvate + L-Glutamate (R00694, EC 2.6.1.9). Catalysed by histidinol-phosphate aminotransferase: hisC, CP1002_05630, CP1002_06280.
  L-Serine + L-Homocysteine => L-Cystathionine. L-Serine + L-Homocysteine <=> L-Cystathionine + H2O (R01290, EC 4.2.1.22). Catalysed by cystathionine beta-synthase: CP1002_10020.
  D-Ribose 5-phosphate => 5-Phospho-alpha-D-ribose 1-diphosphate. ATP + D-Ribose 5-phosphate <=> AMP + 5-Phospho-alpha-D-ribose 1-diphosphate (R01049, EC 2.7.6.1). Catalysed by ribose-phosphate pyrophosphokinase: CP1002_09595.
  Pyruvate => Oxaloacetate. ATP + Pyruvate + HCO3- <=> ADP + Orthophosphate + Oxaloacetate (R00344, EC 6.4.1.1). Catalysed by pyruvate carboxylase: CP1002_02405.
  3-Methyl-2-oxobutanoic acid => alpha-Isopropylmalate. alpha-Isopropylmalate + CoA <=> Acetyl-CoA + 3-Methyl-2-oxobutanoic acid + H2O (R01213, EC 2.3.3.13). Catalysed by 2-isopropylmalate synthase: leuA (CP1002_00825).
  alpha-Isopropylmalate => (2R,3S)-3-Isopropylmalate. (2R,3S)-3-Isopropylmalate <=> alpha-Isopropylmalate (R10170, EC 4.2.1.33). Catalysed by 3-isopropylmalate/(R)-2-methylmalate dehydratase large subunit: leuC; 3-isopropylmalate/(R)-2-methylmalate dehydratase small subunit: leuD.
  (2R,3S)-3-Isopropylmalate => 4-Methyl-2-oxopentanoate. (2R,3S)-3-Isopropylmalate + NAD+ <=> 4-Methyl-2-oxopentanoate + CO2 + NADH + H+ (R10052, EC 1.1.1.85). Catalysed by 3-isopropylmalate dehydrogenase: CP1002_08630.
  L-Aspartate => L-Asparagine. ATP + L-Aspartate + L-Glutamine + H2O <=> AMP + Diphosphate + L-Asparagine + L-Glutamate (R00578, EC 6.3.5.4). Catalysed by asparagine synthase (glutamine-hydrolysing): asnB (CP1002_05955).
  L-Glutamate => L-Glutamine. ATP + L-Glutamate + Ammonia <=> ADP + Orthophosphate + L-Glutamine (R00253, EC 6.3.1.2). Catalysed by glutamine synthetase: CP1002_05680, glnA (CP1002_05865).
  Glycine <=> L-Serine. 5,10-Methylenetetrahydrofolate + Glycine + H2O <=> Tetrahydrofolate + L-Serine (R00945, EC 2.1.2.1). Catalysed by glycine hydroxymethyltransferase: CP1002_09475.
  L-Serine => Pyruvate. L-Serine <=> Pyruvate + Ammonia (R00220, EC 4.3.1.17, 4.3.1.19). Catalysed by L-serine dehydratase: CP1002_01870, CP1002_07305; threonine dehydratase: ilvA.
  2-Oxoglutarate <=> L-Glutamate. L-Alanine + 2-Oxoglutarate <=> Pyruvate + L-Glutamate (R00258, EC 2.6.1.2). Catalysed by alanine-synthesizing transaminase: CP1002_03425.
  (S)-1-Pyrroline-5-carboxylate => L-Proline. L-Proline + NAD+ <=> (S)-1-Pyrroline-5-carboxylate + NADH + H+ (R01248, EC 1.5.1.2). Catalysed by pyrroline-5-carboxylate reductase: proC.
  O-Phospho-L-serine => L-Cysteine. O-Phospho-L-serine + Hydrogen sulfide <=> L-Cysteine + Orthophosphate (R07274, EC 2.5.1.47). Catalysed by cysteine synthase: cysK.
  L-Histidinol => L-Histidine. L-Histidinol + 2 NAD+ + H2O <=> L-Histidine + 2 NADH + 2 H+ (R01158, EC 1.1.1.23). Catalysed by histidinol dehydrogenase: hisD.
  L-Leucine <=> 4-Methyl-2-oxopentanoate. L-Leucine + 2-Oxoglutarate <=> 4-Methyl-2-oxopentanoate + L-Glutamate (R01090, EC 2.6.1.42). Catalysed by branched-chain amino acid aminotransferase: CP1002_05925.

Modules complete in this genome
  Serine biosynthesis, glycerate-3P => serine (M00020)
  Cysteine biosynthesis, serine => cysteine (M00021)
  Shikimate pathway, phosphoenolpyruvate + erythrose-4P => chorismate (M00022)
  Tryptophan biosynthesis, chorismate => tryptophan (M00023)
  Histidine biosynthesis, PRPP => histidine (M00026)
  Ornithine biosynthesis, glutamate => ornithine (M00028)
  Citrate cycle, first carbon oxidation, oxaloacetate => 2-oxoglutarate (M00010)
  Glycolysis, core module involving three-carbon compounds (M00002)
  PRPP biosynthesis, ribose-5P => PRPP (M00005)
  Pentose phosphate pathway, non-oxidative phase, fructose-6P => ribose-5P (M00007)
  Proline biosynthesis, glutamate => proline (M00015)
  Lysine biosynthesis, succinyl-DAP pathway, aspartate => lysine (M00016)
  Threonine biosynthesis, aspartate => homoserine => threonine (M00018)
  Leucine biosynthesis, 2-oxoisovalerate => 2-oxoisocaproate (M00432)
  Arginine biosynthesis, ornithine => arginine (M00844)
